Aminoacyl-tRNA biosynthesis in an organism or community that the file does not name
Subsystem of cotewii_protein (tomstoten/bionetwork_project), a genome-scale metabolic model of an organism or community that the file does not name. It holds 21 reactions and 25 genes.
The model file names no subsystems; reactions are grouped by the subsystem or pathway that their identifiers have in BiGG, VMH, KEGG or MetaCyc, so a group may be only a fragment of its pathway.
The model names genes by KEGG entries, such as myt:MYE_02535. These are probably homologs, not this organism's own genes.

reaction | equation | compartment | EC | gene rule | PMID
rxn30401_c: Isoleucyl-tRNA synthetase | L-Isoleucine + tRNA(Ile) + ATP ⇌ L-Isoleucyl-tRNA(Ile) + PPi + AMP + H+ | cytosol | 6.1.1.5 | myt:MYE_02535 | -
rxn06446_c: L-Serine:tRNA(Ser) ligase (AMP-forming) | tRNA(Ser) + ATP + L-Serine ⇌ L-Seryl-tRNA(Ser) + PPi + AMP + 2 H+ | cytosol | 6.1.1.11 | myt:MYE_00185 | -
rxn35213_c: Glycine:tRNA(Gly) ligase (AMP-forming) | tRNA(Gly) + ATP + Glycine ⇌ Glycyl-tRNA(Gly) + PPi + AMP + H+ | cytosol | 6.1.1.14 | myt:MYE_01585 | -
rxn30354_c: Asparaginyl-Trna Synthetase, Miotchondrial | L-Asparagine + tRNA(Asn) + ATP ⇌ PPi + AMP + H+ + Asn-tRNA(Asn) | cytosol | 6.1.1.22 | myt:MYE_00855 | -
rxn11595_c: Asp-tRNA(Asn):L-glutamine amido-ligase (ADP-forming) | Asn-tRNA(Asn) + ADP + Phosphate + L-Glutamate + 2 H+ ⇌ Asp-tRNA(Asn) + H2O + ATP + L-Glutamine | cytosol | 6.3.5.6 | myt:MYE_00925 or myt:MYE_00930 or myt:MYE_00935 | -
rxn10534_c: Glu-Trna(Gln):L-Glutamine Amido-Ligase(Adp-Forming) | L-Glutamine + Glu-tRNA(Gln) + H2O + ATP ⇌ L-Glutamate + Gln-tRNA(Gln) + ADP + Phosphate + H+ | cytosol | 6.3.5.7 | myt:MYE_00925 or myt:MYE_00930 or myt:MYE_00935 | -
rxn31244_c: Glutamate-Trna Ligase (Glutamyl-Trna Synthetase) (Glurs), Putative | tRNA(Gln) + ATP + L-Glutamate ⇌ PPi + AMP + Glu-tRNA(Gln) | cytosol | 6.1.1.24 | myt:MYE_03775 | -
rxn30443_c: L-Tryptophan -tRNA(Trp) ligase (AMP-forming) | L-Tryptophan + tRNA(Trp) + ATP ⇌ L-Tryptophanyl-tRNA(Trp) + PPi + AMP + H+ | cytosol | 6.1.1.2 | myt:MYE_02145 | -
rxn30394_c: Histidyl-tRNA synthetase | L-Histidine + tRNA(His) + ATP ⇌ L-Histidyl-tRNA(His) + PPi + AMP + H+ | cytosol | 6.1.1.21 | myt:MYE_02060 | -
rxn30163_c: L-Phenylalanine:tRNA(Ala) ligase (AMP-forming) | L-Phenylalanine + tRNA(Phe) + ATP ⇌ L-Phenylalanyl-tRNA(Phe) + PPi + AMP + H+ | cytosol | 6.1.1.20 | myt:MYE_01070 or myt:MYE_01065 or suln:FJR47_03960 | -
rxn30352_c: Arginyl-tRNA synthetase | L-Arginine + tRNA(Arg) + ATP ⇌ L-Arginyl-tRNA + PPi + AMP + H+ | cytosol | 6.1.1.19 | myt:MYE_01150 | -
rxn35534_c: L-Valine:tRNAVal ligase (AMP-forming) | L-Valine + tRNA(Val) + ATP ⇌ L-Valyl-tRNA(Val) + PPi + AMP + H+ | cytosol | 6.1.1.9 | myt:MYE_01760 | -
rxn30168_c: L-Leucine:tRNA(Leu) ligase (AMP-forming) | L-Leucine + tRNA(Leu) + ATP ⇌ L-Leucyl-tRNA + PPi + AMP + H+ | cytosol | 6.1.1.4 | myt:MYE_03330 | -
rxn30165_c: L-Methionine:tRNAMet ligase (AMP-forming) | L-Methionine + tRNA(Met) + ATP ⇌ PPi + AMP + H+ + L-Methionyl-tRNA | cytosol | 6.1.1.10 | myt:MYE_00390 | -
rxn34556_c: Alanine---Trna Ligase | tRNA(Ala) + ATP + L-Alanine ⇌ L-Alanyl-tRNA + PPi + AMP + H+ | cytosol | 6.1.1.7 | myt:MYE_00430 | -
rxn30164_c: L-Lysine:tRNALys ligase (AMP-forming) | tRNA(Lys) + ATP + L-Lysine ⇌ L-Lysyl-tRNA + PPi + AMP | cytosol | 6.1.1.6 | myt:MYE_00410 | -
rxn30161_c: Aspartyl-tRNA synthetase | tRNA(Asp) + ATP + L-Aspartate ⇌ L-Aspartyl-tRNA(Asp) + PPi + AMP + H+ | cytosol | 6.1.1.12, 6.1.1.23 | myt:MYE_02055 | -
rxn06445_c: L-Proline:tRNA(Pro) ligase (AMP-forming) | tRNA(Pro) + L-Proline + ATP ⇌ L-Prolyl-tRNA(Pro) + PPi + AMP + 2 H+ | cytosol | 6.1.1.15 | myt:MYE_02840 | -
rxn30167_c: L-Tyrosine:tRNA(Tyr) ligase (AMP-forming) | tRNA(Tyr) + ATP + L-Tyrosine ⇌ L-Tyrosyl-tRNA(Tyr) + PPi + AMP + H+ | cytosol | 6.1.1.1 | myt:MYE_03240 or mbc:MYB_02065 | -
rxn30166_c: L-Threonine:tRNA(Thr) ligase (AMP-forming) | L-Threonine + tRNA(Thr) + ATP ⇌ L-Threonyl-tRNA(Thr) + PPi + AMP + 2 H+ | cytosol | 6.1.1.3 | myt:MYE_02300 | -
rxn06435_c: L-Cysteine:tRNA(Cys) ligase (AMP-forming) | tRNA(Cys) + ATP + L-Cysteine ⇌ L-Cysteinyl-tRNA(Cys) + PPi + AMP + H+ | cytosol | 6.1.1.16 | myt:MYE_00555 | -

Genes: myt:MYE_02535, myt:MYE_00185, myt:MYE_01585, myt:MYE_00925, myt:MYE_00930, myt:MYE_00935, myt:MYE_00855, myt:MYE_02145, myt:MYE_02060, myt:MYE_01070, myt:MYE_01065, suln:FJR47_03960, myt:MYE_01150, myt:MYE_01760, myt:MYE_03775, myt:MYE_03330, myt:MYE_00390, myt:MYE_00430, myt:MYE_00410, myt:MYE_02055, myt:MYE_02840, myt:MYE_03240, mbc:MYB_02065, myt:MYE_02300, myt:MYE_00555